A KEGG organism pathway
Organism: Streptococcus agalactiae A909 (serotype Ia) (Prokaryotes > Bacteria > Bacilli > Streptococcus)
The steps and any description are KEGG's general ones. This genome's genes are matched to them by orthology.

[Genes]
- SAK_0476: 5-formyltetrahydrofolate cyclo-ligase family protein [K01934; EC 6.3.3.2]
- folA (SAK_1345): dihydrofolate reductase [K00287; EC 1.5.1.3]
- glyA (SAK_1160): serine hydroxymethyltransferase [K00600; EC 2.1.2.1]
- thyA (SAK_1346): thymidylate synthase [K00560; EC 2.1.1.45]
- SAK_1337: homocysteine S-methyltransferase [K00547; EC 2.1.1.10]

This pathway is Folate transport and metabolism - Streptococcus agalactiae A909 (serotype Ia).
KEGG pathway sak04981
Class: Organismal Systems > Digestive system
